Pentose and glucuronate interconversions in Enterococcus gallinarum
Subsystem of 1353.8 (emmamglass/PATHGENN), a genome-scale metabolic model of Enterococcus gallinarum. It holds 23 reactions and 32 genes.
The model file names no subsystems; reactions are grouped by the subsystem or pathway that their identifiers have in BiGG, VMH, KEGG or MetaCyc, so a group may be only a fragment of its pathway.
Identifiers like lpl:lp_3556 are KEGG genes, often of other species, which seem to stand in for this genome's matching genes.

1. ATP:D-ribulose 5-phosphotransferase (rxn15219_c), EC 2.7.1.16
   alpha-D-Ribulose + ATP <=> ADP + D-Ribulose5-phosphate + H+  (cytosol)
   Genes: lpl:lp_3556

2. GALU (rxn38117_c), EC 2.7.7.9
   UTP + Glucose-1-phosphate <=> UDP-glucose + PPi  (cytosol)
   Genes: ega:AL523_15130

3. L-Arabinose aldose-ketose-isomerase (rxn15245_c), EC 5.3.1.4
   alpha-L-Arabinose <=> L-Ribulose  (cytosol)
   Genes: ega:AL523_07285 or spir:CWM47_33165

4. ATP:L-ribulose 5-phosphotransferase (rxn01763_c), EC 2.7.1.16
   L-Ribulose + ATP <=> L-ribulose-5-phosphate + ADP + H+  (cytosol)
   Genes: lpl:lp_3556

5. Ribulose Phosphate 3 Epimerase (rxn33862_c), EC 5.-.-.-, 5.1.3.1, 5.1.3.22
   L-ribulose-5-phosphate <=> L-Xylulose 5-phosphate  (cytosol)
   Genes: ega:AL523_05875 or ssil:SOLI23_06880 or src:M271_39285 or siv:SSIL_2362

6. L-ribulose-5-phosphate 4-epimerase (rxn04082_c), EC 5.1.3.4
   L-ribulose-5-phosphate <=> D-Xylulose5-phosphate  (cytosol)
   Genes: ega:AL523_05880 or ega:AL523_07280

7. Xylulokinase (rxn32122_c), EC 2.7.1.17
   ATP + D-Lyxulose <=> ADP + H+ + D-Xylulose5-phosphate  (cytosol)
   Genes: ega:AL523_01400

8. Atp:L-Xylulose 1-Phosphotransferase (rxn01390_c), EC 2.7.1.5
   L-Lyxulose + ATP <=> L-Xylulose 1-phosphate + ADP + H+  (cytosol)
   Genes: ega:AL523_00135

9. L-Xylulose 1-Phosphate Glycolaldehyde-Lyase (Glycerone-Phosphate-Forming) (rxn01308_c), EC 4.1.2.19
   L-Xylulose 1-phosphate <=> Glycerone-phosphate + Glycolaldehyde  (cytosol)
   Genes: ega:AL523_02170 or ecas:ECBG_00210

10. 2-Dehydro-3-Deoxy-D-Pentonate Glycolaldehyde-Lyase (Pyruvate-Forming) (rxn01306_c), EC 4.1.2.28
   2-Dehydro-3-deoxy-D-xylonate <=> Pyruvate + Glycolaldehyde  (cytosol)
   Genes: lrs:PX52LOC_00995

11. D-mannonate hydro-lyase (rxn03885_c), EC 4.2.1.8
   D-Mannonate => 2-keto-3-deoxygluconate + H2O  (cytosol)
   Genes: ega:AL523_01140 or ega:AL523_01445 or ega:AL523_01160

12. 2-Dehydro-3-deoxy-D-gluconate:NAD+ 5-oxidoreductase (rxn01124_c), EC 1.1.1.125, 1.1.1.127
   NAD + 2-keto-3-deoxygluconate <=> 2,5-Diketo-3-deoxy-D-gluconate + NADH + H+  (cytosol)
   Genes: cate:C2869_03890

13. 5-Dehydro-4-deoxy-D-glucuronate ketol-isomerase (rxn03043_c), EC 5.3.1.17
   5-Dehydro-4-deoxy-D-glucuronate <=> 2,5-Diketo-3-deoxy-D-gluconate  (cytosol)
   Genes: ega:AL523_11650

14. 3-dehydro-L-gulonate-6-phosphate carboxy-lyase (rxn04928_c), EC 4.1.1.85
   3-keto-L-gulonate-6-phosphate + H+ => L-Xylulose 5-phosphate + CO2  (cytosol)
   Genes: ega:AL523_05870

15. 2,3-cis-polyol(DPN) dehydrogenase (C3-5) (rxn37675_c), EC 1.1.1.9
   Xylitol + NAD <=> D-Lyxulose + NADH + H+  (cytosol)
   Genes: ega:AL523_08085 or ega:AL523_02180

16. D-xylose aldose-ketose-isomerase (rxn38835_c), EC 5.3.1.5
   alpha-D-Xylose <=> D-Lyxulose  (cytosol)
   Genes: ega:AL523_01395

17. D-Mannonate:NAD+ 5-oxidoreductase (rxn01775_c), EC 1.1.1.57
   D-Mannonate + NAD <=> D-Fructuronate + NADH + H+  (cytosol)
   Genes: ega:AL523_01165

18. D-glucuronate aldose-ketose-isomerase (rxn15213_c), EC 5.3.1.12
   beta-D-Glucuronic acid <=> D-Fructuronate  (cytosol)
   Genes: ega:AL523_11665 or ega:AL523_01155

19. D-Galacturonate aldose-ketose-isomerase (rxn15293_c), EC 5.3.1.12
   galacturonate <=> D-Tagaturonate  (cytosol)
   Genes: ega:AL523_11665 or ega:AL523_01155

20. D-Altronate:NAD+ 3-oxidoreductase (rxn01857_c), EC 1.1.1.58
   D-Altronate + NAD <=> NADH + H+ + D-Tagaturonate  (cytosol)
   Genes: ega:AL523_11675 or sbu:SpiBuddy_3010

21. D-xylose:NADP+ 1-oxidoreductase (rxn15188_c), EC 1.1.1.179
   beta-D-Xylose + NADP <=> D-Xylonolactone + NADPH + H+  (cytosol)
   Genes: ppy:PPE_00921

22. L-Lyxose Aldose-Ketose-Isomerase (rxn01394_c), EC 5.3.1.-
   L-Lyxulose <=> L-Lyxose  (cytosol)
   Genes: ega:AL523_06060

23. D-Altronate Hydro-Lyase (2-Dehydro-3-Deoxy-D-Gluconate-Forming) (rxn01122_c), EC 4.2.1.7
   D-Altronate => H2O + 2-keto-3-deoxygluconate  (cytosol)
   Genes: ega:AL523_11670

Genes: lpl:lp_3556, ega:AL523_15130, ega:AL523_07285, spir:CWM47_33165, ega:AL523_00135, ega:AL523_01140, ega:AL523_01445, ega:AL523_01160, lrs:PX52LOC_00995, ega:AL523_05870, ega:AL523_05875, ssil:SOLI23_06880, src:M271_39285, siv:SSIL_2362, ega:AL523_08085, ega:AL523_02180, ega:AL523_05880, ega:AL523_07280, ega:AL523_01400, ega:AL523_01165, ega:AL523_11665, ega:AL523_01155, ppy:PPE_00921, ega:AL523_06060, ega:AL523_11675, sbu:SpiBuddy_3010, ega:AL523_11650, ega:AL523_01395, cate:C2869_03890, ega:AL523_02170, ecas:ECBG_00210, ega:AL523_11670